A KEGG organism pathway
Organism: Bacillus sp. OxB-1 (Prokaryotes > Bacteria > Bacilli > Bacillus)
The steps and any description are KEGG's general ones. This genome's genes are matched to them by orthology.

Genes:
* OXB_2255: alpha-methylacyl-coa racemase [K01796; EC 5.1.99.4]
* OXB_0284: long-chain acyl-coa synthetases [K01897; EC 6.2.1.3]
* OXB_0598: O-succinylbenzoate-coa ligase [K01897; EC 6.2.1.3]
* OXB_0602: AMP-dependent synthetase and ligase [K01897; EC 6.2.1.3]
* OXB_1672: long-chain-fatty-acid--CoA ligase [K01897; EC 6.2.1.3]
* OXB_3207: AMP-dependent synthetase and ligase [K01897; EC 6.2.1.3]
* OXB_3267: isocitrate dehydrogenase [K00031; EC 1.1.1.42]
* OXB_2145: hydroxymethylglutaryl-coa lyase [K01640; EC 4.1.3.4]
* OXB_2793: 3-hydroxy-3-methylglutaryl coenzyme a lyase [K01640; EC 4.1.3.4]
* OXB_0044: catalase related subgroup domain-containing protein [K03781; EC 1.11.1.6]
* OXB_1854: catalase [K03781; EC 1.11.1.6]
* OXB_2418: catalase hpii [K03781; EC 1.11.1.6]
* OXB_3101: catalase related subgroup domain-containing [K03781; EC 1.11.1.6]
* OXB_3489: catalase [K03781; EC 1.11.1.6]
* OXB_0570: superoxide dismutase [K04565; EC 1.15.1.1]
* OXB_2905: superoxide dismutase [K04564; EC 1.15.1.1]

Name of this pathway: Peroxisome - Bacillus sp. OxB-1
KEGG pathway baco04146
Class: Cellular Processes > Transport and catabolism

Peroxisomes are essential organelles that play a key role in redox signalling and lipid homeostasis. They contribute to many crucial metabolic processes such as fatty acid oxidation, biosynthesis of ether lipids and free radical detoxification. The biogenesis of peroxisomes starts with the early peroxins PEX3, PEX16 and PEX19 and proceeds via several steps. The import of membrane proteins into peroxisomes needs PEX19 for recognition, targeting and insertion via docking at PEX3. Matrix proteins in the cytosol are recognized by peroxisomal targeting signals (PTS) and transported to the docking complex at the peroxisomal membrane. Peroxisomes' deficiencies lead to severe and often fatal inherited peroxisomal disorders (PD). PDs are usually classified in two groups. The first group is disorders of peroxisome biogenesis which include Zellweger syndrome, and the second group is single peroxisomal enzyme deficiencies.
